One subsystem of Klebsiella_oxytoca_Metacyc (JunGeng/Microbiota-D3), a genome-scale metabolic model of Klebsiella oxytoca: 4 reactions and 2 genes.

reaction | equation | compartment | EC | gene rule | PMID
deoxyguanosine phosphorylase | 2'-deoxyguanosine + phosphate ⇌ 2-deoxy-alpha-D-ribose 1-phosphate + guanine | system | 2.4.2.1 | WP_032747853.1 | -
deoxyinosine phosphorylase | 2'-deoxyinosine + phosphate ⇌ 2-deoxy-alpha-D-ribose 1-phosphate + hypoxanthine | system | 2.4.2.1 | WP_032747853.1 | -
deoxyadenosine phosphorylase | 2'-deoxyadenosine + phosphate ⇌ adenine + 2-deoxy-alpha-D-ribose 1-phosphate | system | 2.4.2.1 | WP_032747853.1 | -
deoxyadenosine deaminase | 2'-deoxyadenosine + H+ + H2O → ammonium + 2'-deoxyinosine | system | 3.5.4.4 | WP_025105823.1 | -

Subsystem: purine deoxyribonucleosides degradation I